One subsystem of Path2Models BMID000000140440, a genome-scale metabolic model of Helicobacter pylori (strain PeCan4): 11 reactions and 14 genes.
The model assigns no subsystems; reactions are grouped by the KEGG pathway of their KEGG reaction, so a group may be only a fragment of its pathway. Arrows are two-way because the pipeline did not curate directions.

1. ATP:FMN adenylyltransferase, EC 2.7.7.2
   H(+) + ATP + flavin mononucleotide <-> diphosphate(3-) + FAD  (intracellular)
   Genes: HPPC_01825 or MetaCyc_GH9T_353_MONOMER
   KEGG R00161

2. GTP 7,8-8,9-dihydrolase (diphosphate-forming), EC 3.5.4.25
   3 H2O + GTP <-> 2 H(+) + diphosphate(3-) + formate + 2,5-diamino-4-hydroxy-6-(5-phosphonatoribosylamino)pyrimidine(3-)  (intracellular)
   Genes: HPPC_04045 or HPPC_04055 or MetaCyc_GH9T_783_MONOMER
   KEGG R00425

3. 2,5-Diamino-6-hydroxy-4-(5-phosphoribosylamino)-pyrimidine 2-aminohydrolase, EC 3.5.4.26
   H(+) + H2O + 2,5-diamino-4-hydroxy-6-(5-phosphonatoribosylamino)pyrimidine(3-) <-> NH4(+) + 5-amino-6-(5-phospho-D-ribosylamino)uracil  (intracellular)
   Genes: HPPC_07385 or MetaCyc_GH9T_1461_MONOMER
   KEGG R03459

4. 5-amino-6-(5-phosphoribitylamino)uracil:NADP+ 1'-oxidoreductase, EC 1.1.1.193
   H(+) + 5-amino-6-(5-phospho-D-ribosylamino)uracil + NADPH <-> 5-amino-6-(5-phospho-D-ribitylamino)uracil + NADP(+)  (intracellular)
   Genes: HPPC_07385 or MetaCyc_GH9T_1461_MONOMER
   KEGG R03458

5. R07280, EC 3.1.3.-
   5-amino-6-(D-ribitylamino)uracil + phosphate <-> 5-amino-6-(5-phospho-D-ribitylamino)uracil + H2O  (intracellular)
   KEGG R07280

6. FMNH2:NADP+ oxidoreductase, EC 1.5.1.-, 1.5.1.29, 1.5.1.38, 1.5.1.39
   2 H(+) + flavin mononucleotide + NADPH <-> FMNH2 + NADP(+)  (intracellular)
   Genes: MetaCyc_GH9T_693_MONOMER or MetaCyc_GH9T_694_MONOMER
   KEGG R05706

7. D-ribulose 5-phosphate formate-lyase (L-3,4-dihydroxybutan-2-one 4-phosphate-forming), EC 4.1.99.12
   H(+) + 1-deoxy-L-glycero-tetrulose 4-phosphate + formate <-> D-ribulose 5-phosphate(2-)  (intracellular)
   Genes: HPPC_04055 or MetaCyc_GH9T_785_MONOMER
   KEGG R07281

8. ATP:riboflavin 5'-phosphotransferase, EC 2.7.1.26
   H(+) + flavin mononucleotide + ADP <-> riboflavin + ATP  (intracellular)
   Genes: HPPC_01825 or MetaCyc_GH9T_353_MONOMER
   KEGG R00549

9. 6,7-Dimethyl-8-(1-D-ribityl)lumazine:6,7-dimethyl-8-(1-D-ribityl)lumazine 2,3-butanediyltransferase, EC 2.5.1.9
   H(+) + riboflavin + 5-amino-6-(D-ribitylamino)uracil <-> H(+) + 2 6,7-dimethyl-8-(1-D-ribityl)lumazine  (intracellular)
   Genes: HPPC_08040 or MetaCyc_GH9T_1583_MONOMER
   KEGG R00066

10. 5-amino-6-(D-ribitylamino)uracil butanedionetransferase, EC 2.5.1.78, 2.5.1.9
   H(+) + 6,7-dimethyl-8-(1-D-ribityl)lumazine + 2 H2O + phosphate <-> H(+) + 1-deoxy-L-glycero-tetrulose 4-phosphate + 5-amino-6-(D-ribitylamino)uracil  (intracellular)
   Genes: HPPC_00010 or MetaCyc_GH9T_2_MONOMER
   KEGG R04457

11. CTP:riboflavin 5'-phosphotransferase, EC 2.7.1.161
   H(+) + CDP + flavin mononucleotide <-> riboflavin + CTP(3-)  (intracellular)
   Genes: HPPC_01825
   KEGG R08574

Genes: HPPC_04055, MetaCyc_GH9T_785_MONOMER, HPPC_01825, MetaCyc_GH9T_353_MONOMER, HPPC_04045, MetaCyc_GH9T_783_MONOMER, HPPC_07385, MetaCyc_GH9T_1461_MONOMER, HPPC_00010, MetaCyc_GH9T_2_MONOMER, HPPC_08040, MetaCyc_GH9T_1583_MONOMER, MetaCyc_GH9T_693_MONOMER, MetaCyc_GH9T_694_MONOMER

Subsystem: Riboflavin metabolism